A KEGG organism pathway
Organism: Lacticaseibacillus paracasei Zhang (Prokaryotes > Bacteria > Bacilli > Lacticaseibacillus)
Genes are placed on KEGG's reference pathway by orthology. The organism may not use every step.

## Reactions
  Dihydropteroate => Dihydrofolate. ATP + Dihydropteroate + L-Glutamate <=> ADP + Orthophosphate + Dihydrofolate (R02237, EC 6.3.2.12, 6.3.2.17). Catalysed by dihydrofolate synthase / folylpolyglutamate synthase: LCAZH_1242.
  Dihydrofolate <=> Tetrahydrofolate. Tetrahydrofolate + NAD+ <=> Dihydrofolate + NADH + H+ (R00936, EC 1.5.1.3). Catalysed by dihydrofolate reductase: LCAZH_1375.
  Dihydrofolate <=> Tetrahydrofolate. Tetrahydrofolate + NADP+ <=> Dihydrofolate + NADPH + H+ (R00939, EC 1.5.1.3). Catalysed by dihydrofolate reductase: LCAZH_1375.
  Dihydrofolate <=> Folate. Dihydrofolate + NAD+ <=> Folate + NADH + H+ (R02235, EC 1.5.1.3). Catalysed by dihydrofolate reductase: LCAZH_1375.
  Folate => Tetrahydrofolate. Tetrahydrofolate + 2 NAD+ <=> Folate + 2 NADH + 2 H+ (R00937, EC 1.5.1.3). Catalysed by dihydrofolate reductase: LCAZH_1375.
  Tetrahydrofolate <=> THF-L-glutamate. ATP + Tetrahydrofolate + L-Glutamate <=> ADP + Orthophosphate + THF-L-glutamate (R00942, EC 6.3.2.17). Catalysed by dihydrofolate synthase / folylpolyglutamate synthase: LCAZH_1242.
  Folate => Tetrahydrofolate. Tetrahydrofolate + 2 NADP+ <=> Folate + 2 NADPH + 2 H+ (R00940, EC 1.5.1.3). Catalysed by dihydrofolate reductase: LCAZH_1375.
  Dihydrofolate <=> Folate. Dihydrofolate + NADP+ <=> Folate + NADPH + H+ (R02236, EC 1.5.1.3). Catalysed by dihydrofolate reductase: LCAZH_1375.
  7,8-Dihydrobiopterin => Tetrahydrobiopterin. Tetrahydrobiopterin + NADP+ <=> 7,8-Dihydrobiopterin + NADPH + H+ (R11765, EC 1.5.1.3). Catalysed by dihydrofolate reductase: LCAZH_1375.
  THF-polyglutamate <=> THF-polyglutamate. ATP + THF-polyglutamate(n) + L-Glutamate <=> ADP + Orthophosphate + THF-polyglutamate(n+1) (R04241, EC 6.3.2.17). Catalysed by dihydrofolate synthase / folylpolyglutamate synthase: LCAZH_1242.

Name of this pathway: Folate biosynthesis - Lacticaseibacillus paracasei Zhang
KEGG pathway lcz00790
Class: Metabolism > Metabolism of cofactors and vitamins
